One subsystem of Prevotella melaninogenica ATCC 25845 (cgj-tang/MAMBO_MCMC_run), a genome-scale metabolic model of Prevotella melaninogenica ATCC 25845: 3 reactions and 4 genes.
The model file names no subsystems; reactions are grouped by the subsystem or pathway that their identifiers have in BiGG, VMH, KEGG or MetaCyc, so a group may be only a fragment of its pathway.

1. 2 dehydropantoate formaldehyde lyase 3 methyl 2 oxobutanoate forming
   2-Dehydropantoate <-> 3-methyl-2-oxobutanoate + formaldehyde  (cytosol)
   Genes: g.2241.peg.1039 [g4] or g.2241.peg.1193 [g5]

2. Phosphopantetheine adenylyltransferase (EC 2.7.7.3)
   ATP + H+ + Pantetheine 4'-phosphate -> Dephospho-CoA + Diphosphate  (cytosol)
   Genes: 553174.3.peg.121 [g364]

3. (R)-4-Phosphopantothenate:L-cysteine ligase EC:6.3.2.5
   D-4'-Phosphopantothenate + CTP + L-cysteine -> N-((R)-4-Phosphopantothenoyl)-L-cysteine + CMP + H+ + Diphosphate  (cytosol)
   Genes: g.2241.peg.2061 [g316]

Genes: g.2241.peg.1039, g.2241.peg.1193, 553174.3.peg.121, g.2241.peg.2061

Subsystem: COA SYNTHESIS